Taurine and hypotaurine metabolism in Coprobacter fastidiosus (metagenomic species pangenome msp_0139)
Subsystem of Gut microbiome atlas model msp_0139, a genome-scale metabolic model of Coprobacter fastidiosus (metagenomic species pangenome msp_0139). It holds 5 reactions.
The model file names no subsystems; reactions are grouped by the subsystem or pathway that their identifiers have in BiGG, VMH, KEGG or MetaCyc, so a group may be only a fragment of its pathway.

1. Acetyl-CoA:orthophosphate acetyltransferase, EC 2.3.1.8
   Phosphate + Acetyl-CoA + H+ <=> CoA + Acetylphosphate  (cytosol)

2. ATP:acetate phosphotransferase, EC 2.7.2.1, 2.7.2.15
   ADP + Acetylphosphate => ATP + Acetate + H+  (cytosol)

3. 3-Sulfoalanine carboxy-lyase, EC 4.1.1.15, 4.1.1.29
   H+ + L-Cysteate => CO2 + Taurine  (cytosol)

4. Taurine, 2-oxoglutarate:O2 oxidoreductase (sulfite-forming), EC 1.14.11.17
   O2 + 2-Oxoglutarate + Taurine => CO2 + Succinate + Sulfite + Aminoacetaldehyde  (cytosol)

5. 3-Sulfino-L-alanine carboxy-lyase, EC 4.1.1.15, 4.1.1.29
   H+ + 3-Sulfinoalanine => CO2 + Hypotaurine  (cytosol)